Glycine, serine and threonine metabolism in Streptococcus equi subsp. zooepidemicus (strain ATCC 35246 / C74-63)
Subsystem of Path2Models BMID000000142687, a genome-scale metabolic model of Streptococcus equi subsp. zooepidemicus (strain ATCC 35246 / C74-63). It holds 12 reactions and 13 genes.
The model assigns no subsystems; reactions are grouped by the KEGG pathway of their KEGG reaction, so a group may be only a fragment of its pathway. Arrows are two-way because the pipeline did not curate directions.

1. 2-Phospho-D-glycerate 2,3-phosphomutase, EC 5.4.2.1, 5.4.2.4
   3-phospho-D-glycerate <-> 2-phospho-D-glycerate  (intracellular)
   Genes: SeseC_00467 or SeseC_00766 or SeseC_00954 or SeseC_02449

2. ATP:L-aspartate 4-phosphotransferase, EC 2.7.2.4
   ATP + L-aspartate(1-) <-> 4-phosphonato-L-aspartic acid(2-) + ADP  (intracellular)
   Genes: SeseC_02334

3. L-Aspartate-4-semialdehyde:NADP+ oxidoreductase (phosphorylating), EC 1.2.1.11
   H(+) + 4-phosphonato-L-aspartic acid(2-) + NADPH <-> L-aspartate 4-semialdehyde + NADP(+) + phosphate  (intracellular)
   Genes: SeseC_01244

4. L-Homoserine:NAD+ oxidoreductase, EC 1.1.1.3
   H(+) + NADH(2-) + L-aspartate 4-semialdehyde <-> L-homoserine zwitterion + NAD(+)  (intracellular)
   Genes: SeseC_01400

5. ATP:L-homoserine O-phosphotransferase, EC 2.7.1.39
   H(+) + O-phosphonato-L-homoserine(2-) + ADP <-> ATP + L-homoserine zwitterion  (intracellular)
   Genes: SeseC_01399

6. L-homoserine:NADP+ oxidoreductase, EC 1.1.1.3
   H(+) + L-aspartate 4-semialdehyde + NADPH <-> L-homoserine zwitterion + NADP(+)  (intracellular)
   Genes: SeseC_01400

7. dihydrolipoylprotein:NAD+ oxidoreductase, EC 1.8.1.4
   H(+) + NADH(2-) + lipoylprotein <-> dihydrolipoylprotein + NAD(+)  (intracellular)
   Genes: SeseC_01576

8. S-aminomethyldihydrolipoylprotein:(6S)-tetrahydrofolate aminomethyltransferase (ammonia-forming), EC 2.1.2.10
   NH4(+) + dihydrolipoylprotein + (6R)-5,10-methylenetetrahydrofolate <-> (6S)-5,6,7,8-tetrahydrofolate + S(8)-aminomethyldihydrolipoylprotein  (intracellular)
   Genes: SeseC_01353

9. 5,10-Methylenetetrahydrofolate:glycine hydroxymethyltransferase, EC 2.1.2.1
   (6R)-5,10-methylenetetrahydrofolate + H2O + glycine <-> L-serine + (6S)-5,6,7,8-tetrahydrofolate  (intracellular)
   Genes: SeseC_01353

10. L-serine ammonia-lyase, EC 4.2.1.13, 4.3.1.15, 4.3.1.17, 4.3.1.19
   NH4(+) + pyruvate <-> L-serine  (intracellular)
   Genes: SeseC_02580 or SeseC_02581

11. L-Serine:glyoxylate aminotransferase, EC 2.6.1.45
   L-serine + glyoxylate <-> glycine + 3-hydroxypyruvate  (intracellular)
   Genes: SeseC_01353

12. O-phospho-L-homoserine phosphate-lyase (adding water;L-threonine-forming), EC 4.2.3.1, 4.2.99.2
   O-phosphonato-L-homoserine(2-) + H2O <-> L-threonine zwitterion + phosphate  (intracellular)
   Genes: SeseC_00056

Genes: SeseC_00467, SeseC_00766, SeseC_00954, SeseC_02449, SeseC_02334, SeseC_01353, SeseC_00056, SeseC_01244, SeseC_02580, SeseC_02581, SeseC_01399, SeseC_01400, SeseC_01576